Biotin metabolism in Enterococcus faecalis Fly1
Subsystem of AGORA2 Enterococcus faecalis Fly1, a genome-scale metabolic model of Enterococcus faecalis Fly1, version 2.01. It holds 5 reactions and 8 genes.

1. 8-amino-7-oxononanoate synthase, EC 2.3.1.47
   L-alanine + proton + Pimeloyl-CoA ⇌ 8-Amino-7-oxononanoate + Carbon dioxide + Coenzyme A  (cytosol)

2. adenosylmethionine-8-amino-7-oxononanoate transaminase, EC 2.6.1.62
   8-Amino-7-oxononanoate + S-Adenosyl-L-methionine ⇌ S-Adenosyl-4-methylthio-2-oxobutanoate + 7,8-Diaminononanoate  (cytosol)
   Genes: 565649.5.294.peg

3. Biotin-amide amidohydrolase
   Biotin amide + Water ⇌ Biotin + Ammonium  (cytosol)
   Genes: EFKG_RS11155 or EFKG_RS04605

4. biotin-carboxyl-carrier-protein:carbon-dioxide ligase (ADP-forming)
   Holocarboxylase (biotin covalent bound to Lys residue of apoC) + ATP + Bicarbonate → ADP + Carboxybiotin-carboxyl-carrier protein + proton + hydrogenphosphate  (cytosol)
   Genes: (EFKG_RS10020 and EFKG_RS04350 and unknown gene and EFKG_RS10030) or (WP_025187253.1 or WP_010712538.1)

5. Biotinidase (Biotin), EC 3.5.1.12
   Biocytin + Water → Biotin + L-lysine  (cytosol)
   Genes: EFKG_RS04605 or EFKG_RS11155

Genes: 565649.5.294.peg, EFKG_RS11155, EFKG_RS04605, EFKG_RS10020, EFKG_RS04350, EFKG_RS10030, WP_025187253.1, WP_010712538.1